One subsystem of AGORA2 Escherichia coli O104 H4 str H112180280, a genome-scale metabolic model of Escherichia coli O104 H4 str H112180280, version 2.01: 6 reactions and 6 genes.

1. UDP-apiose:apigenin 7-O-beta-D-glucoside 2-O-beta-D-apiofuranosyltransferase
   Apigenin 7-O-beta-D-glucoside + UDP-apiose ⇌ Apigenin 7-O-[beta-D-apiosyl-(1->2)-beta-D-glucoside] + H+ + UDP  (cytosol)
   Genes: GQU_RS0203670

2. ATP:L-arabinose 1-phosphotransferase
   L-arabinose + ATP ⇌ ADP + beta-L-Arabinose 1-phosphate  (cytosol)
   Genes: GQU_RS0224355 or WP_000144117.1

3. a-galactosidase (melibiose), EC 3.2.1.22
   H2O + Melibiose → D-Galactose + D-glucose  (cytosol)
   Genes: GQU_RS0225475

4. a-galactosidase (stachyose), EC 3.2.1.22
   H2O + Stachyose ⇌ D-Galactose + Raffinose  (cytosol)
   Genes: GQU_RS0225475

5. Raffinose galactohydrolase, EC 3.2.1.22
   H2O + Raffinose → D-Galactose + Sucrose  (cytosol)
   Genes: GQU_RS0225475

6. sucrose hydrolyzing enzyme, EC 3.2.1.26
   H2O + Sucrose → D-Fructose + D-glucose  (cytosol)
   Genes: GQU_RS0205185 or WP_000649004.1

Genes: GQU_RS0203670, GQU_RS0224355, WP_000144117.1, GQU_RS0225475, GQU_RS0205185, WP_000649004.1

Subsystem: Plant polysaccharide degradation